chitin derivatives degradation in an organism or community that the file does not name
Subsystem of GCA_013009555.1 (dienerlab/2026_strain_course), a genome-scale metabolic model of an organism or community that the file does not name. It holds 7 reactions and 4 genes.

1. ATP:N-acetyl-D-glucosamine 6-phosphotransferase, EC 2.7.1.59
   N-Acetyl-D-glucosamine + ATP → H+ + ADP + N-Acetyl-D-glucosamine 6-phosphate  (cytosol)
   Genes: CP046176_1_3440

2. N-Acetyl-D-glucosamine-6-phosphate amidohydrolase, EC 3.5.1.25
   H2O + N-Acetyl-D-glucosamine 6-phosphate → Acetate + D-Glucosamine phosphate  (cytosol)
   Genes: CP046176_1_3153 or CP046176_1_3292

3. N-Acetyl-D-galactosamine 6-phosphate amidohydrolase, EC 3.5.1.25
   H2O + N-Acetyl-D-galactosamine 6-phosphate ⇌ Acetate + D-Galactosamine 6-phosphate  (cytosol)
   Genes: CP046176_1_3153 or CP046176_1_3292

4. D-glucosamine-6-phosphate aminohydrolase (ketol isomerizing), EC 3.5.99.6
   H2O + D-Glucosamine phosphate → NH3 + D-fructose-6-phosphate  (cytosol)
   Genes: CP046176_1_3138

5. D-glucosamine-6-phosphate aminohydrolase (ketol isomerizing), EC 3.5.99.6
   H2O + D-Glucosamine phosphate → NH3 + 6-O-phosphonato-beta-D-fructofuranose  (cytosol)
   Genes: CP046176_1_3138

6. ATP:D-glucosamine 6-phosphotransferase, EC 2.7.1.1, 2.7.1.2
   ATP + GLUM → H+ + ADP + D-Glucosamine phosphate  (cytosol)
   Genes: CP046176_1_3440

7. ATP:N-acetyl-D-glucosamine 6-phosphotransferase, EC 2.7.1.59
   ATP + N-Acetyl-beta-D-glucosamine → H+ + ADP + N-Acetyl-D-glucosamine 6-phosphate  (cytosol)
   Genes: CP046176_1_3440

Genes: CP046176_1_3138, CP046176_1_3440, CP046176_1_3153, CP046176_1_3292